One subsystem of Path2Models BMID000000140211, a genome-scale metabolic model of Pelagibacter sp. (strain IMCC9063): 12 reactions and 18 genes.
The model assigns no subsystems; reactions are grouped by the KEGG pathway of their KEGG reaction, so a group may be only a fragment of its pathway. Arrows are two-way because the pipeline did not curate directions.

- (KDO)2-(lauroyl)-lipid IVA + holo-[acyl-carrier protein] ⇌ a dodecanoyl-[acp] + (KDO)2-lipid IVA in the intracellular. R05146 (EC 2.3.1.-), encoded by SAR11G3_00659 or MetaCyc_GHAA_673_MONOMER.
- H(+) + CMP + (KDO)2-lipid IVA ⇌ (KDO)-lipid IVA + CMP-3-deoxy-D-manno-octulosonate in the intracellular. CMP-3-deoxy-D-manno-oct-2-ulosonate:(KDO)-lipid IVA 3-deoxy-D-manno-oct-2-ulosonate transferase (EC 2.4.99.13), encoded by SAR11G3_00661 or MetaCyc_GHAA_675_MONOMER.
- H(+) + diphosphate(3-) + CMP-3-deoxy-D-manno-octulosonate ⇌ CTP(3-) + 3-deoxy-D-manno-octulosonate in the intracellular. CTP:3-deoxy-D-manno-octulosonate cytidylyltransferase (EC 2.7.7.38), encoded by SAR11G3_00084 or SAR11G3_00534 or MetaCyc_GHAA_87_MONOMER or MetaCyc_GHAA_544_MONOMER.
- phosphate + 3-deoxy-D-manno-octulosonate ⇌ 8-phosphonato-3-deoxy-D-manno-oct-2-ulosonate(3-) + H2O in the intracellular. 3-Deoxy-D-manno-octulosonate-8-phosphate 8-phosphohydrolase (EC 3.1.3.45), no gene assigned.
- D-arabinose 5-phosphate + H2O + phosphoenolpyruvate ⇌ 8-phosphonato-3-deoxy-D-manno-oct-2-ulosonate(3-) + phosphate in the intracellular. phosphoenolpyruvate:D-arabinose-5-phosphate C-(1-carboxyvinyl)transferase (phosphate-hydrolysing, 2-carboxy-2-oxoethyl-forming) (EC 2.5.1.55, 4.1.2.16), encoded by SAR11G3_01061 or MetaCyc_GHAA_1080_MONOMER.
- H(+) + (KDO)-lipid IVA + CMP ⇌ lipid IVA(4-) + CMP-3-deoxy-D-manno-octulosonate in the intracellular. CMP-3-deoxy-D-manno-oct-2-ulosonate:lipid IVA 3-deoxy-D-manno-oct-2-ulosonate transferase (EC 2.4.99.12), encoded by SAR11G3_00661 or MetaCyc_GHAA_675_MONOMER.
- H(+) + lipid IVA(4-) + ADP ⇌ lipid A disaccharide + ATP in the intracellular. ATP:2,3,2',3'-tetrakis(3-hydroxytetradecanoyl)-D-glucosaminyl-beta-D-1,6-glucosaminyl-alpha-phosphate 4-O'-phosphotransferase (EC 2.7.1.130), encoded by SAR11G3_00660 or MetaCyc_GHAA_674_MONOMER.
- H(+) + lipid A disaccharide + UDP ⇌ UDP-2,3-bis(3-hydroxytetradecanoyl)-D-glucosamine(2-) + lipid X(2-) in the intracellular. UDP-2,3-bis(3-hydroxytetradecanoyl)glucosamine:2,3-bis-(3-hydroxytetradecanoyl)-alpha-D-glucosaminyl-1-phosphate 2,3-bis(3-hydroxytetradecanoyl)-glucosaminyltransferase (EC 2.4.1.182), encoded by SAR11G3_01046 or MetaCyc_GHAA_1065_MONOMER.
- 2 H(+) + lipid X(2-) + UMP(2-) ⇌ UDP-2,3-bis(3-hydroxytetradecanoyl)-D-glucosamine(2-) + H2O in the intracellular. UDP-2,3-bis[(3R)-3-hydroxymyristoyl]-alpha-D-glucosamine 2,3-bis[(3R)-3-hydroxymyristoyl]-beta-D-glucosaminyl 1-phosphate phosphohydrolase (EC 3.6.1.54), no gene assigned.
- UDP-2,3-bis(3-hydroxytetradecanoyl)-D-glucosamine(2-) + holo-[acyl-carrier protein] ⇌ (3R)-3-Hydroxytetradecanoyl-[acyl-carrier protein] + UDP-3-O-[(3R)-3-hydroxytetradecanoyl]-D-glucosamine(1-) in the intracellular. (3R)-3-hydroxymyristoyl-[acyl-carrier protein]:UDP-3-O-[(3R)-3-hydroxymyristoyl]-alpha-D-glucosamine N-acetyltransferase (EC 2.3.1.191), encoded by SAR11G3_01041.
- UDP-3-O-[(3R)-3-hydroxytetradecanoyl]-N-acetyl-alpha-D-glucosamine + holo-[acyl-carrier protein] ⇌ (3R)-3-Hydroxytetradecanoyl-[acyl-carrier protein] + UDP-N-acetyl-alpha-D-glucosamine(2-) in the intracellular. (R)-3-Hydroxytetradecanoly-[acyl-carrier-protein]:UDP-N-acetyl-glucosamine 3-O-(3-hydroxytetradecanoyl)transferase (EC 2.3.1.129), encoded by SAR11G3_01043.
- H2O + UDP-3-O-[(3R)-3-hydroxytetradecanoyl]-N-acetyl-alpha-D-glucosamine ⇌ UDP-3-O-[(3R)-3-hydroxytetradecanoyl]-D-glucosamine(1-) + acetate in the intracellular. UDP-3-O-[(3R)-3-hydroxymyristoyl]-N-acetylglucosamine amidohydrolase (EC 3.5.1.108), encoded by SAR11G3_00766 or MetaCyc_GHAA_782_MONOMER.

Subsystem: Lipopolysaccharide biosynthesis